One subsystem of Lactobacillus paracasei strain RI-210 (Tjmoutinho/Lactobacillus), a genome-scale metabolic model of Lacticaseibacillus paracasei: 52 reactions and 39 genes.
The model file names no subsystems; reactions are grouped by the subsystem or pathway that their identifiers have in BiGG, VMH, KEGG or MetaCyc, so a group may be only a fragment of its pathway.

1. ATP phosphohydrolase (protein-secreting), EC 3.6.1.15, 3.6.1.3, 3.6.1.5
   H2O + ATP => ADP + Phosphate + H+  (cytosol)
   Genes: 1597__SBML_DOTjSBML_DOT__peg_._2641 or 1597__SBML_DOTjSBML_DOT__peg_._2850

2. guanosine-3',5'-bis(diphosphate) 3'-diphosphohydrolase, EC 3.1.7.2
   H2O + Guanosine 3',5'-bis(diphosphate) => PPi + GDP  (cytosol)
   Genes: 1597__SBML_DOTjSBML_DOT__peg_._1414

3. ATP:AMP phosphotransferase, EC 2.7.4.3
   ATP + AMP + H+ <=> 2 ADP  (cytosol)
   Genes: 1597__SBML_DOTjSBML_DOT__peg_._2744

4. 2'-Deoxyguanosine 5'-triphosphate:oxydized-thioredoxin 2'-oxidoreductase, EC 1.17.4.2
   GTP + trdrd => H2O + dGTP + trdox  (cytosol)
   Genes: 1597__SBML_DOTjSBML_DOT__peg_._997

5. ATP:dGDP phosphotransferase, EC 2.7.4.6
   ATP + dGDP <=> ADP + dGTP  (cytosol)
   Genes: 1597__SBML_DOTjSBML_DOT__peg_._732

6. ATP:deoxyguanosine 5'-phosphotransferase, EC 2.7.1.113
   ATP + Deoxyguanosine <=> ADP + H+ + dGMP  (cytosol)
   Genes: (1597__SBML_DOTjSBML_DOT__peg_._2236 and 1597__SBML_DOTjSBML_DOT__peg_._2236) or 1597__SBML_DOTjSBML_DOT__peg_._2236

7. ATP:(d)GMP phosphotransferase, EC 2.7.4.12, 2.7.4.8
   ATP + H+ + dGMP <=> ADP + dGDP  (cytosol)
   Genes: 1597__SBML_DOTjSBML_DOT__peg_._261 or 1597__SBML_DOTjSBML_DOT__peg_._261

8. 5-phosphoribosylamine:diphosphate phospho-alpha-D-ribosyltransferase (glutamate-amidating), EC 2.4.2.14
   H2O + L-Glutamine + PRPP => PPi + L-Glutamate + H+ + 5-Phosphoribosylamine  (cytosol)
   Genes: 1597__SBML_DOTjSBML_DOT__peg_._434 or 1597__SBML_DOTjSBML_DOT__peg_._1721

9. 5-Phospho-D-ribosylamine:glycine ligase (ADP-forming), EC 6.3.4.13
   ATP + Glycine + 5-Phosphoribosylamine => ADP + Phosphate + H+ + GAR  (cytosol)
   Genes: 1597__SBML_DOTjSBML_DOT__peg_._430

10. 10-Formyltetrahydrofolate:5'-phosphoribosylglycinamide formyltransferase, EC 2.1.2.2
   10-Formyltetrahydrofolate + GAR <=> H+ + Tetrahydrofolate + N-Formyl-GAR  (cytosol)
   Genes: 1597__SBML_DOTjSBML_DOT__peg_._432 or 1597__SBML_DOTjSBML_DOT__peg_._432

11. 10-Formyltetrahydrofolate:5'-phosphoribosyl-5-amino-4-imidazolecarboxamide formyltransferase, EC 2.1.2.3
   10-Formyltetrahydrofolate + AICAR <=> Tetrahydrofolate + FAICAR  (cytosol)
   Genes: 1597__SBML_DOTjSBML_DOT__peg_._431 and 1597__SBML_DOTjSBML_DOT__peg_._431

12. IMP 1,2-hydrolase (decyclizing), EC 2.1.2.3, 3.5.4.10
   H2O + IMP <=> FAICAR  (cytosol)
   Genes: 1597__SBML_DOTjSBML_DOT__peg_._431 and 1597__SBML_DOTjSBML_DOT__peg_._431

13. 5'-Phosphoribosylformylglycinamide:L-glutamine amido-ligase (ADP-forming), EC 6.3.5.3
   H2O + ATP + L-Glutamine + N-Formyl-GAR => ADP + Phosphate + L-Glutamate + H+ + 5'-Phosphoribosylformylglycinamidine  (cytosol)
   Genes: 1597__SBML_DOTjSBML_DOT__peg_._435 and 1597__SBML_DOTjSBML_DOT__peg_._436 and 1597__SBML_DOTjSBML_DOT__peg_._437

14. 2-(Formamido)-N1-(5-phosphoribosyl)acetamidine cyclo-ligase (ADP-forming), EC 6.3.3.1
   ATP + 5'-Phosphoribosylformylglycinamidine <=> ADP + Phosphate + H+ + AIR  (cytosol)
   Genes: 1597__SBML_DOTjSBML_DOT__peg_._433 or 1597__SBML_DOTjSBML_DOT__peg_._433

15. ATP:GDP phosphotransferase, EC 2.7.4.6
   ATP + GDP <=> ADP + GTP  (cytosol)
   Genes: 1597__SBML_DOTjSBML_DOT__peg_._732

16. guanosine:phosphate alpha-D-ribosyltransferase, EC 2.4.2.1, 2.4.2.15
   Phosphate + Guanosine <=> Guanine + Ribose 1-phosphate  (cytosol)
   Genes: 1597__SBML_DOTjSBML_DOT__peg_._527

17. GMP:diphosphate 5-phospho-alpha-D-ribosyltransferase, EC 2.4.2.22, 2.4.2.7, 2.4.2.8
   PRPP + Guanine => PPi + H+ + GMP  (cytosol)
   Genes: 1597__SBML_DOTjSBML_DOT__peg_._399

18. inosine-5'-phosphate:NADP+ oxidoreductase (aminating), EC 1.6.6.8, 1.7.1.7
   NADPH + 2 H+ + GMP => NADP + NH3 + IMP  (cytosol)
   Genes: 1597__SBML_DOTjSBML_DOT__peg_._2527

19. IMP:L-aspartate ligase (GDP-forming), EC 6.3.4.4
   GTP + L-Aspartate + IMP => Phosphate + GDP + 2 H+ + Adenylosuccinate  (cytosol)
   Genes: 1597__SBML_DOTjSBML_DOT__peg_._1007

20. N6-(1,2-dicarboxyethyl)AMP AMP-lyase (fumarate-forming), EC 4.3.2.2
   Adenylosuccinate <=> AMP + Fumarate  (cytosol)
   Genes: 1597__SBML_DOTjSBML_DOT__peg_._2590 or 1597__SBML_DOTjSBML_DOT__peg_._2590

21. 1-(5'-Phosphoribosyl)-5-amino-4-(N-succinocarboxamide)-imidazole AMP-lyase, EC 4.3.2.2
   SAICAR <=> H+ + Fumarate + AICAR  (cytosol)
   Genes: 1597__SBML_DOTjSBML_DOT__peg_._2590 or 1597__SBML_DOTjSBML_DOT__peg_._2590

22. IMP:NAD+ oxidoreductase, EC 1.1.1.205
   H2O + NAD + IMP <=> NADH + H+ + XMP  (cytosol)
   Genes: 1597__SBML_DOTjSBML_DOT__peg_._577

23. ATP:GMP phosphotransferase, EC 2.7.4.8
   ATP + H+ + GMP <=> ADP + GDP  (cytosol)
   Genes: 1597__SBML_DOTjSBML_DOT__peg_._261 or 1597__SBML_DOTjSBML_DOT__peg_._261

24. Deoxyguanosine:orthophosphate ribosyltransferase, EC 2.4.2.1, 2.4.2.4
   Phosphate + Deoxyguanosine <=> Guanine + deoxyribose-1-phosphate  (cytosol)
   Genes: 1597__SBML_DOTjSBML_DOT__peg_._527

25. Guanine aminohydrolase, EC 3.5.4.3
   H2O + H+ + Guanine => NH3 + XAN  (cytosol)
   Genes: 1597__SBML_DOTjSBML_DOT__peg_._2166 or 1597__SBML_DOTjSBML_DOT__peg_._1182

26. XMP:pyrophosphate phosphoribosyltransferase, EC 2.4.2.22, 2.4.2.8
   PRPP + XAN => PPi + H+ + XMP  (cytosol)
   Genes: 1597__SBML_DOTjSBML_DOT__peg_._399 or 1597__SBML_DOTjSBML_DOT__peg_._2593

27. Xanthosine:orthophosphate ribosyltransferase, EC 2.4.2.-, 2.4.2.1
   Phosphate + Xanthosine <=> XAN + Ribose 1-phosphate  (cytosol)
   Genes: 1597__SBML_DOTjSBML_DOT__peg_._527

28. inosine:phosphate alpha-D-ribosyltransferase, EC 2.4.2.1, 2.4.2.15
   Phosphate + Inosine <=> HYXN + Ribose 1-phosphate  (cytosol)
   Genes: 1597__SBML_DOTjSBML_DOT__peg_._527

29. IMP:diphosphate phospho-D-ribosyltransferase, EC 2.4.2.8
   PRPP + HYXN => PPi + H+ + IMP  (cytosol)
   Genes: 1597__SBML_DOTjSBML_DOT__peg_._399

30. Deoxyinosine:orthophosphate ribosyltransferase, EC 2.4.2.1, 2.4.2.4
   Phosphate + Deoxyinosine <=> HYXN + deoxyribose-1-phosphate  (cytosol)
   Genes: 1597__SBML_DOTjSBML_DOT__peg_._527

31. Deoxyadenosine:orthophosphate ribosyltransferase, EC 2.4.2.1
   Phosphate + Deoxyadenosine <=> Adenine + deoxyribose-1-phosphate  (cytosol)
   Genes: 1597__SBML_DOTjSBML_DOT__peg_._527

32. AMP:diphosphate phospho-D-ribosyltransferase, EC 2.4.2.7, 2.4.2.8
   PRPP + Adenine => PPi + AMP + H+  (cytosol)
   Genes: 1597__SBML_DOTjSBML_DOT__peg_._2690

33. Adenosine:phosphate alpha-D-ribosyltransferase, EC 2.4.2.1
   Phosphate + Adenosine <=> Adenine + Ribose 1-phosphate  (cytosol)
   Genes: 1597__SBML_DOTjSBML_DOT__peg_._527

34. urate-3-ribonucleoside:phosphate D-ribosyltransferase, EC 2.4.2.16
   Phosphate + Urate-3-ribonucleoside <=> Urate + Ribose 1-phosphate  (cytosol)
   Genes: 1597__SBML_DOTjSBML_DOT__peg_._1181

35. 1-(5-Phosphoribosyl)-5-amino-4-carboxyimidazole:L-aspartate ligase (ADP-forming), EC 6.3.2.6
   ATP + L-Aspartate + 5'-Phosphoribosyl-4-carboxy-5-aminoimidazole => ADP + Phosphate + H+ + SAICAR  (cytosol)
   Genes: 1597__SBML_DOTjSBML_DOT__peg_._438 or 1597__SBML_DOTjSBML_DOT__peg_._433

36. ATP:IDP phosphotransferase, EC 2.7.4.6
   ATP + IDP <=> ADP + ITP  (cytosol)
   Genes: 1597__SBML_DOTjSBML_DOT__peg_._732

37. ADPribose ribophosphohydrolase, EC 3.6.1.-, 3.6.1.13, 3.6.1.21
   H2O + ADPribose => AMP + 2 H+ + ribose-5-phosphate  (cytosol)
   Genes: 1597__SBML_DOTjSBML_DOT__peg_._1510 or 1597__SBML_DOTjSBML_DOT__peg_._1662

38. ATP:deoxyadenosine 5'-phosphotransferase, EC 2.7.1.76
   ATP + Deoxyadenosine <=> ADP + H+ + dAMP  (cytosol)
   Genes: 1597__SBML_DOTjSBML_DOT__peg_._2236 and 1597__SBML_DOTjSBML_DOT__peg_._2236

39. ATP:dAMP phosphotransferase, EC 2.7.4.11, 2.7.4.3
   ATP + H+ + dAMP <=> ADP + dADP  (cytosol)
   Genes: 1597__SBML_DOTjSBML_DOT__peg_._2744

40. ATP:dADP phosphotransferase, EC 2.7.4.6
   ATP + dADP <=> ADP + dATP  (cytosol)
   Genes: 1597__SBML_DOTjSBML_DOT__peg_._732

41. 2'-Deoxyadenosine 5'-diphosphate:oxidized-thioredoxin 2'-oxidoreductase, EC 1.17.4.1
   ADP + trdrd => H2O + dADP + trdox  (cytosol)
   Genes: 1597__SBML_DOTjSBML_DOT__peg_._1477 and 1597__SBML_DOTjSBML_DOT__peg_._1478 and 1597__SBML_DOTjSBML_DOT__peg_._723

42. ATP:GTP 3'-diphosphotransferase, EC 2.7.6.5
   ATP + GTP <=> AMP + 2 H+ + Guanosine 5'-triphosphate,3'-diphosphate  (cytosol)
   Genes: 1597__SBML_DOTjSBML_DOT__peg_._1414 or 1597__SBML_DOTjSBML_DOT__peg_._2536

43. ATP diphosphate-lyase (cyclizing; 3',5'-cyclic-AMP-forming), EC 4.6.1.1
   ATP => PPi + H+ + cAMP  (cytosol)
   Genes: 1597__SBML_DOTjSBML_DOT__peg_._2537 or 1597__SBML_DOTjSBML_DOT__peg_._2537

44. 2',3'-Cyclic AMP 3'-nucleotidohydrolase, EC 3.1.4.16
   H2O + 2',3'-Cyclic AMP => H+ + 3'-AMP  (cytosol)
   Genes: 1597__SBML_DOTjSBML_DOT__peg_._1592

45. 2',3'-Cyclic GMP 3'-nucleotidohydrolase, EC 3.1.4.16
   H2O + 2',3'-Cyclic GMP => H+ + Gp  (cytosol)
   Genes: 1597__SBML_DOTjSBML_DOT__peg_._1592

46. ATP:adenosine 5'-phosphotransferase, EC 2.7.1.20, 2.7.1.74
   ATP + Adenosine <=> ADP + AMP + H+  (cytosol)
   Genes: 1597__SBML_DOTjSBML_DOT__peg_._339

47. 2'-Deoxyguanosine 5'-diphosphate:oxidized-thioredoxin 2'-oxidoreductase, EC 1.17.4.1
   GDP + trdrd => H2O + dGDP + trdox  (cytosol)
   Genes: 1597__SBML_DOTjSBML_DOT__peg_._1477 and 1597__SBML_DOTjSBML_DOT__peg_._1478 and 1597__SBML_DOTjSBML_DOT__peg_._723

48. 5-Hydroxyisourate amidohydrolase, EC 3.5.2.17
   H2O + 5-Hydroxyisourate => H+ + 5-Hydroxy-2-oxo-4-ureido-2,5-dihydro-1H-imidazole-5-carboxylate  (cytosol)
   Genes: 1597__SBML_DOTjSBML_DOT__peg_._1493

49. rxn04457
   5-Hydroxy-2-oxo-4-ureido-2,5-dihydro-1H-imidazole-5-carboxylate => CO2 + (R)-Allantoin  (cytosol)

50. Deoxyadenosine aminohydrolase, EC 3.5.4.4
   H2O + H+ + Deoxyadenosine => NH3 + Deoxyinosine  (cytosol)
   Genes: 1597__SBML_DOTjSBML_DOT__peg_._1182

51. Adenosine aminohydrolase, EC 3.5.4.4
   H2O + H+ + Adenosine => NH3 + Inosine  (cytosol)
   Genes: 1597__SBML_DOTjSBML_DOT__peg_._1182

52. 2'-Deoxyadenosine 5'-triphosphate:oxydized-thioredoxin 2'-oxidoreductase, EC 1.17.4.2
   ATP + trdrd => H2O + dATP + trdox  (cytosol)
   Genes: 1597__SBML_DOTjSBML_DOT__peg_._997

Subsystem: Purine metabolism